Gut microbiome atlas model msp_0483: Starch and sucrose metabolism
Organism: Veillonella sp. CAG:933 (metagenomic species pangenome msp_0483)
7 reactions.
The model file names no subsystems; reactions are grouped by the subsystem or pathway that their identifiers have in BiGG, VMH, KEGG or MetaCyc, so a group may be only a fragment of its pathway.

reaction | equation | compartment | EC | gene rule | PMID
rxn00020: beta-D-Glucoside glucohydrolase | H2O + CELB -> 2 beta-D-Glucose | cytosol | 3.2.1.21 | - | -
rxn00222: 1,4-beta-D-Glucan glucohydrolase | H2O + CELB -> 2 D-Glucose | cytosol | 3.2.1.74, 3.2.1.21 | - | -
rxn01008: UDPglucuronate 4-epimerase | UDPglucuronate <-> UDPgalacturonate | cytosol | 5.1.3.6 | - | -
rxn01967: beta-D-Glucose 1-phosphate 1,6-phosphomutase | beta-D-Glucose 1-phosphate <-> beta-D-Glucose 6-phosphate | cytosol | 5.4.2.6 | - | -
rxn06096: 1,4-alpha-D-Glucan:orthophosphate alpha-D-glucosyltransferase | Phosphate + H+ + Starch <-> Glucose-1-phosphate + Amylose | cytosol | 2.4.1.1 | - | -
rxn00695: ATP:alpha-D-glucose-1-phosphate adenyltransferase | ATP + Glucose-1-phosphate <-> PPi + ADPglucose | cytosol | 2.7.7.27 | - | -
rxn06403: D-Glucoside glucohydrolase | H2O + D-Glucoside -> D-Glucose + ROH | cytosol | 3.2.1.21 | - | -